One subsystem of Parabacteroides distasonis ATCC 8503 (cgj-tang/MAMBO_MCMC_run), a genome-scale metabolic model of Parabacteroides distasonis ATCC 8503: 15 reactions and 6 genes.
The model file names no subsystems; reactions are grouped by the subsystem or pathway that their identifiers have in BiGG, VMH, KEGG or MetaCyc, so a group may be only a fragment of its pathway.

1. Hydrolysis of L-alanyl-L-aspartate, EC 3.4.11.23
   L-alanyl-L-aspartate + Water <-> L-alanine + L-aspartate(1-)  (cytosol)
   Genes: 435591.18.peg.2620 or 435591.18.peg.2125 or 435591.18.peg.1795 or 435591.18.peg.988 or 435591.18.peg.1795 or 435591.18.peg.3195 or 435591.18.peg.2398

2. Hydrolysis of L-alanyl-L-glutamine, EC 3.4.11.23
   L-alanyl-L-glutamine + Water <-> L-alanine + L-glutamine  (cytosol)
   Genes: 435591.18.peg.2620 or 435591.18.peg.2125 or 435591.18.peg.1795 or 435591.18.peg.988 or 435591.18.peg.1795 or 435591.18.peg.3195 or 435591.18.peg.2398

3. Hydrolysis of L-alanyl-L-glutamate, EC 3.4.11.23
   L-alanyl-L-glutamate + Water <-> L-alanine + L-glutamate(1-)  (cytosol)
   Genes: 435591.18.peg.2620 or 435591.18.peg.2125 or 435591.18.peg.1795 or 435591.18.peg.988 or 435591.18.peg.1795 or 435591.18.peg.3195 or 435591.18.peg.2398

4. Hydrolysis of L-alanylglycine, EC 3.4.11.23
   L-alanylglycine + Water <-> L-alanine + Glycine  (cytosol)
   Genes: 435591.18.peg.2620 or 435591.18.peg.2125 or 435591.18.peg.1795 or 435591.18.peg.988 or 435591.18.peg.1795 or 435591.18.peg.3195 or 435591.18.peg.2398

5. Hydrolysis of L-alanyl-L-histidine, EC 3.4.11.23
   L-alanyl-L-histidine + Water <-> L-alanine + L-histidine  (cytosol)
   Genes: 435591.18.peg.2620 or 435591.18.peg.2125 or 435591.18.peg.1795 or 435591.18.peg.988 or 435591.18.peg.1795 or 435591.18.peg.3195 or 435591.18.peg.2398

6. Hydrolysis of L-alanyl-L-leucine, EC 3.4.11.23
   L-alanyl-L-leucine + Water <-> L-alanine + L-leucine  (cytosol)
   Genes: 435591.18.peg.2620 or 435591.18.peg.2125 or 435591.18.peg.1795 or 435591.18.peg.988 or 435591.18.peg.1795 or 435591.18.peg.3195 or 435591.18.peg.2398

7. Hydrolysis of L-alanyl-L-threonine, EC 3.4.11.23
   L-alanyl-L-threonine + Water <-> L-alanine + L-threonine  (cytosol)
   Genes: 435591.18.peg.2620 or 435591.18.peg.2125 or 435591.18.peg.1795 or 435591.18.peg.988 or 435591.18.peg.1795 or 435591.18.peg.3195 or 435591.18.peg.2398

8. Hydrolysis of L-methionyl-L-alanine, EC 3.4.11.23
   Water + L-methionyl-L-alanine <-> L-alanine + L-methionine  (cytosol)
   Genes: 435591.18.peg.3195 or 435591.18.peg.2398 or 435591.18.peg.2620 or 435591.18.peg.2125 or 435591.18.peg.988 or 435591.18.peg.1795 or 435591.18.peg.1795

9. Hydrolysis of Glycyl-L-methionine, EC 3.4.11.23
   Glycyl-L-methionine + Water <-> Glycine + L-methionine  (cytosol)
   Genes: 435591.18.peg.2620 or 435591.18.peg.2125 or 435591.18.peg.1795 or 435591.18.peg.988 or 435591.18.peg.1795 or 435591.18.peg.3195 or 435591.18.peg.2398

10. Hydrolysis of Glycyl-L-asparagine, EC 3.4.11.23
   Glycyl-L-asparagine + Water <-> L-asparagine + Glycine  (cytosol)
   Genes: 435591.18.peg.2620 or 435591.18.peg.2125 or 435591.18.peg.1795 or 435591.18.peg.988 or 435591.18.peg.1795 or 435591.18.peg.3195 or 435591.18.peg.2398

11. Hydrolysis of Glycyl-L-aspartate, EC 3.4.11.23
   Glycyl-L-aspartate + Water <-> L-aspartate(1-) + Glycine  (cytosol)
   Genes: 435591.18.peg.2620 or 435591.18.peg.2125 or 435591.18.peg.1795 or 435591.18.peg.988 or 435591.18.peg.1795 or 435591.18.peg.3195 or 435591.18.peg.2398

12. Hydrolysis of Glycyl-L-glutamine, EC 3.4.11.23
   Glycyl-L-glutamine + Water <-> L-glutamine + Glycine  (cytosol)
   Genes: 435591.18.peg.2620 or 435591.18.peg.2125 or 435591.18.peg.1795 or 435591.18.peg.988 or 435591.18.peg.1795 or 435591.18.peg.3195 or 435591.18.peg.2398

13. Hydrolysis of Glycyl-L-glutamate, EC 3.4.11.23
   Glycyl-L-glutamate + Water <-> L-glutamate(1-) + Glycine  (cytosol)
   Genes: 435591.18.peg.2620 or 435591.18.peg.2125 or 435591.18.peg.1795 or 435591.18.peg.988 or 435591.18.peg.1795 or 435591.18.peg.3195 or 435591.18.peg.2398

14. Hydrolysis of Glycyl-L-tyrosine, EC 3.4.11.23
   Glycyl-L-tyrosine + Water <-> Glycine + L-tyrosine  (cytosol)
   Genes: 435591.18.peg.2620 or 435591.18.peg.2125 or 435591.18.peg.1795 or 435591.18.peg.988 or 435591.18.peg.1795 or 435591.18.peg.3195 or 435591.18.peg.2398

15. Gly-Cys aminopeptidase
   Gly-Cys + Water -> L-cysteine + Glycine  (cytosol)
   Genes: 435591.18.peg.2620 or 435591.18.peg.2125 or 435591.18.peg.1795 or 435591.18.peg.988 or 435591.18.peg.1795 or 435591.18.peg.3195 or 435591.18.peg.2398

Genes: 435591.18.peg.2620, 435591.18.peg.2125, 435591.18.peg.1795, 435591.18.peg.988, 435591.18.peg.3195, 435591.18.peg.2398

Subsystem: Peptide metabolism